A KEGG organism pathway
Organism: Nocardioides coralli (Prokaryotes > Bacteria > Actinomycetota > Nocardioides)
Genes are placed on KEGG's reference pathway by orthology. The organism may not use every step.

[Reaction sequence 1 (genes listed for only part of it)]
Step 1: Sulfate => Adenylyl sulfate. ATP + Sulfate <=> Diphosphate + Adenylyl sulfate (R00529, EC 2.7.7.4). Catalysed by sulfate adenylyltransferase subunit 1: cysN (K6T13_15180); sulfate adenylyltransferase subunit 2: cysD (K6T13_15175).
Step 2: Adenylyl sulfate => 3'-Phosphoadenylyl sulfate. Reaction R00509. No gene is listed for this step.
Step 3: 3'-Phosphoadenylyl sulfate => Sulfite. Thioredoxin + 3'-Phosphoadenylyl sulfate <=> Thioredoxin disulfide + Sulfite + Adenosine 3',5'-bisphosphate (R02021, EC 1.8.4.8). Catalysed by phosphoadenosine phosphosulfate reductase: K6T13_07225.
Step 4: Sulfite => Hydrogen sulfide. Hydrogen sulfide + 6 Oxidized ferredoxin + 3 H2O <=> Sulfite + 6 Reduced ferredoxin + 6 H+ (R00859, EC 1.8.7.1). Catalysed by sulfite reductase (ferredoxin): K6T13_07235.

[Further reactions]
Hydrogen sulfide => L-Cysteine. O-Acetyl-L-serine + Hydrogen sulfide <=> L-Cysteine + Acetate (R00897, EC 2.5.1.47). Catalysed by cysteine synthase: K6T13_06485.

This pathway is Sulfur cycle - Nocardioides coralli.
KEGG pathway ncq01320
Class: Pathway map
